A KEGG organism pathway
Organism: Gordonia sp. NB41Y (Prokaryotes > Bacteria > Actinomycetota > Gordonia)
Genes are placed on KEGG's reference pathway by orthology. The organism may not use every step.
Only part of this genome's gene assignments is listed here.

Reaction sequence 1 (genes listed for only part of it):
1. IMP => N6-(1,2-Dicarboxyethyl)-AMP. Reaction R01135.
2. N6-(1,2-Dicarboxyethyl)-AMP => AMP. N6-(1,2-Dicarboxyethyl)-AMP <=> Fumarate + AMP (R01083, EC 4.3.2.2). Catalysed by adenylosuccinate lyase: purB (Q9K23_17540).
3. AMP => ADP. Reaction R00127 or R00333.
4. ADP => ATP. ATP + NDP <=> ADP + Nucleoside triphosphate (R00331, EC 2.7.4.6). Catalysed by nucleoside-diphosphate kinase: ndk (Q9K23_02865).

Reaction sequence 2 (genes listed for only part of it):
1. Octanoyl-[acp] => [Lipoyl-carrier protein E2]-N6-octanoyl-L-lysine. Reaction R12427.
2. [Lipoyl-carrier protein E2]-N6-octanoyl-L-lysine => Enzyme N6-(dihydrolipoyl)lysine. [Lipoyl-carrier protein E2]-N6-octanoyl-L-lysine + [Fe-S] cluster scaffold protein carrying a [4Fe-4S]2+ cluster + 2 S-Adenosyl-L-methionine + 2 Reduced [2Fe-2S] ferredoxin + 8 H+ <=> Enzyme N6-(dihydrolipoyl)lysine + [Fe-S] cluster scaffold protein + 2 Hydrogen sulfide + 4 Fe2+ + 2 L-Methionine + 2 5'-Deoxyadenosine + 2 Oxidized [2Fe-2S] ferredoxin (R12423, EC 2.8.1.8). Catalysed by lipoyl synthase: lipA (Q9K23_22960).
3. From the substrate of step 1: Octanoyl-[acp] => [Glycine cleavage system H]-N6-octanoyl-L-lysine. Reaction R12428.
4. [Glycine cleavage system H]-N6-octanoyl-L-lysine => Dihydrolipoylprotein. [Glycine cleavage system H]-N6-octanoyl-L-lysine + [Fe-S] cluster scaffold protein carrying a [4Fe-4S]2+ cluster + 2 S-Adenosyl-L-methionine + 2 Reduced [2Fe-2S] ferredoxin + 8 H+ <=> Dihydrolipoylprotein + [Fe-S] cluster scaffold protein + 2 Hydrogen sulfide + 4 Fe2+ + 2 L-Methionine + 2 5'-Deoxyadenosine + 2 Oxidized [2Fe-2S] ferredoxin (R12424, EC 2.8.1.8). Catalysed by lipoyl synthase: lipA.

Reaction sequence 3 (genes listed for only part of it):
1. L-Glutamyl-tRNA(Glu) => (S)-4-Amino-5-oxopentanoate. Reaction R04109.
2. (S)-4-Amino-5-oxopentanoate => 5-Aminolevulinate. Reaction R02272.
3. 5-Aminolevulinate => Porphobilinogen. 2 5-Aminolevulinate <=> Porphobilinogen + 2 H2O (R00036, EC 4.2.1.24). Catalysed by porphobilinogen synthase: hemB (Q9K23_08370).
4. Porphobilinogen => Hydroxymethylbilane. 4 Porphobilinogen + H2O <=> Hydroxymethylbilane + 4 Ammonia (R00084, EC 2.5.1.61). Catalysed by hydroxymethylbilane synthase: hemC (Q9K23_08380).
5. Hydroxymethylbilane => Uroporphyrinogen III. Reaction R03165.
6. Uroporphyrinogen III => Precorrin 2. 2 S-Adenosyl-L-methionine + Uroporphyrinogen III <=> 2 S-Adenosyl-L-homocysteine + Precorrin 2 (R03194, EC 2.1.1.107). Catalysed by uroporphyrin-III C-methyltransferase / precorrin-2 dehydrogenase / sirohydrochlorin ferrochelatase: cobA (Q9K23_02480).
7. Precorrin 2 => Sirohydrochlorin. Precorrin 2 + NAD+ <=> Sirohydrochlorin + NADH + H+ (R03947, EC 1.3.1.76). Catalysed by uroporphyrin-III C-methyltransferase / precorrin-2 dehydrogenase / sirohydrochlorin ferrochelatase: cobA.
8. Sirohydrochlorin => Siroheme. Siroheme + 2 H+ <=> Fe2+ + Sirohydrochlorin (R02864, EC 4.99.1.4). Catalysed by uroporphyrin-III C-methyltransferase / precorrin-2 dehydrogenase / sirohydrochlorin ferrochelatase: cobA.

Reaction sequence 4 (genes listed for only part of it):
1. UMP <=> UDP. ATP + UMP <=> ADP + UDP (R00158, EC 2.7.4.22). Catalysed by uridylate kinase: pyrH (Q9K23_02630).
2. UDP <=> UTP. ATP + UDP <=> ADP + UTP (R00156, EC 2.7.4.6). Catalysed by nucleoside-diphosphate kinase: ndk.
3. UTP => CTP. Reaction R00571 or R00573.
4. CTP <=> CDP. ATP + CDP <=> ADP + CTP (R00570, EC 2.7.4.6). Catalysed by nucleoside-diphosphate kinase: ndk.

Further reactions:
* Cobalt-sirohydrochlorin => Cobalt-factor III. Cobalt-sirohydrochlorin + S-Adenosyl-L-methionine <=> Cobalt-factor III + S-Adenosyl-L-homocysteine (R05808, EC 2.1.1.151). Catalysed by precorrin-2 C20-methyltransferase / precorrin-3B C17-methyltransferase: cobJ (Q9K23_00740).
* Precorrin 2 => Precorrin 3A. S-Adenosyl-L-methionine + Precorrin 2 <=> S-Adenosyl-L-homocysteine + Precorrin 3A + H+ (R03948, EC 2.1.1.130). Catalysed by precorrin-2 C20-methyltransferase / precorrin-3B C17-methyltransferase: cobJ.
* Precorrin 3B => Precorrin 4. S-Adenosyl-L-methionine + Precorrin 3B <=> S-Adenosyl-L-homocysteine + Precorrin 4 (R05180, EC 2.1.1.131). Catalysed by precorrin-2 C20-methyltransferase / precorrin-3B C17-methyltransferase: cobJ.
* Precorrin 5 => Precorrin 6X. Precorrin 6X + Acetate + S-Adenosyl-L-homocysteine <=> Precorrin 5 + S-Adenosyl-L-methionine + H2O (R05219, EC 2.1.1.152). Catalysed by precorrin-6A synthase: cobF (Q9K23_06770).
* L-Glutamate => L-Glutamyl-tRNA(Glu). tRNA(Glu) + L-Glutamate + ATP <=> L-Glutamyl-tRNA(Glu) + Diphosphate + AMP (R05578, EC 6.1.1.17). Catalysed by glutamyl-tRNA synthetase: gluQRS (Q9K23_10730), gltX (Q9K23_21910).
* Uroporphyrinogen III => Coproporphyrinogen III. Uroporphyrinogen III <=> Coproporphyrinogen III + 4 CO2 (R03197, EC 4.1.1.37). Catalysed by uroporphyrinogen decarboxylase: hemE (Q9K23_01910).
* 5-Amino-6-(1-D-ribitylamino)uracil + L-3,4-Dihydroxybutan-2-one 4-phosphate => 6,7-Dimethyl-8-(D-ribityl)lumazine. 5-Amino-6-(1-D-ribitylamino)uracil + L-3,4-Dihydroxybutan-2-one 4-phosphate <=> 6,7-Dimethyl-8-(D-ribityl)lumazine + 2 H2O + Orthophosphate (R04457, EC 2.5.1.78). Catalysed by 6,7-dimethyl-8-ribityllumazine synthase: ribH (Q9K23_01425).
* Aminoimidazole ribotide => 4-Amino-2-methyl-5-(phosphooxymethyl)pyrimidine. Aminoimidazole ribotide + S-Adenosyl-L-methionine <=> 4-Amino-2-methyl-5-(phosphooxymethyl)pyrimidine + 5'-Deoxyadenosine + L-Methionine + Formate + CO (R03472, EC 4.1.99.17). Catalysed by phosphomethylpyrimidine synthase: thiC (Q9K23_09155).
* Cob(II)yrinate a,c diamide => Adenosyl cobyrinate a,c diamide. 2 ATP + 2 Cob(II)yrinate a,c diamide + [Reduced NADPH---hemoprotein reductase] <=> 2 Triphosphate + 2 Adenosyl cobyrinate a,c diamide + [Oxidized NADPH---hemoprotein reductase] (R12184, EC 2.5.1.17). Catalysed by cob(I)alamin adenosyltransferase: cobO (Q9K23_02510).
* Nicotinate D-ribonucleotide => Deamino-NAD+. ATP + Nicotinate D-ribonucleotide <=> Diphosphate + Deamino-NAD+ (R03005, EC 2.7.7.18). Catalysed by nicotinate-nucleotide adenylyltransferase: nadD (Q9K23_22035).
* 7,8-Dihydroneopterin => 6-(Hydroxymethyl)-7,8-dihydropterin. 7,8-Dihydroneopterin <=> Glycolaldehyde + 6-(Hydroxymethyl)-7,8-dihydropterin (R03504, EC 4.1.2.25). Catalysed by 7,8-dihydroneopterin aldolase/epimerase/oxygenase: folB (Q9K23_16560).
* 6-(Hydroxymethyl)-7,8-dihydropterin => Dihydropteroate. 6-(Hydroxymethyl)-7,8-dihydropterin + 4-Aminobenzoate <=> Dihydropteroate + H2O (R03066, EC 2.5.1.15). Catalysed by dihydropteroate synthase: folP (Q9K23_16555).
* 6-Hydroxymethyl-7,8-dihydropterin diphosphate => Dihydropteroate. 6-Hydroxymethyl-7,8-dihydropterin diphosphate + 4-Aminobenzoate <=> Diphosphate + Dihydropteroate (R03067, EC 2.5.1.15). Catalysed by dihydropteroate synthase: folP.
* 2-Oxo-3-hydroxy-4-phosphobutanoate <=> O-Phospho-4-hydroxy-L-threonine. O-Phospho-4-hydroxy-L-threonine + 2-Oxoglutarate <=> 2-Oxo-3-hydroxy-4-phosphobutanoate + L-Glutamate (R05085, EC 2.6.1.52). Catalysed by phosphoserine aminotransferase: serC (Q9K23_18765).
* Pantetheine 4'-phosphate => Dephospho-CoA. ATP + Pantetheine 4'-phosphate <=> Diphosphate + Dephospho-CoA (R03035, EC 2.7.7.3). Catalysed by pantetheine-phosphate adenylyltransferase: coaD (Q9K23_02810).
* L-Glutamine => Carbamoyl phosphate. 2 ATP + L-Glutamine + HCO3- + H2O <=> 2 ADP + Orthophosphate + L-Glutamate + Carbamoyl phosphate (R00575, EC 6.3.5.5). Catalysed by carbamoyl-phosphate synthase large subunit: carB (Q9K23_01545); carbamoyl-phosphate synthase small subunit: carA (Q9K23_01550).
* Carbamoyl phosphate => N-Carbamoyl-L-aspartate. Carbamoyl phosphate + L-Aspartate <=> Orthophosphate + N-Carbamoyl-L-aspartate (R01397, EC 2.1.3.2). Catalysed by aspartate carbamoyltransferase catalytic subunit: Q9K23_01565.
* Orotate + 5-Phospho-alpha-D-ribose 1-diphosphate => Orotidine 5'-phosphate. Orotidine 5'-phosphate + Diphosphate <=> Orotate + 5-Phospho-alpha-D-ribose 1-diphosphate (R01870, EC 2.4.2.10). Catalysed by orotate phosphoribosyltransferase: pyrE (Q9K23_17190).
* Orotidine 5'-phosphate => UMP. Orotidine 5'-phosphate <=> UMP + CO2 (R00965, EC 4.1.1.23). Catalysed by orotidine-5'-phosphate decarboxylase: pyrF (Q9K23_01540).
* (2S)-Lactyl-2-diphospho-5'-guanosine + 7,8-Didemethyl-8-hydroxy-5-deazariboflavin => Coenzyme F420-0. 7,8-Didemethyl-8-hydroxy-5-deazariboflavin + (2S)-Lactyl-2-diphospho-5'-guanosine <=> Coenzyme F420-0 + GMP (R09398, EC 2.7.8.28). Catalysed by LPPG:FO 2-phospho-L-lactate transferase: cofD (Q9K23_21355).
* Dethiobiotin => Biotin. Dethiobiotin + Sulfur donor + 2 S-Adenosyl-L-methionine + 2 e- + 2 H+ <=> Biotin + 2 L-Methionine + 2 5'-Deoxyadenosine (R01078, EC 2.8.1.6). Catalysed by biotin synthase: bioB (Q9K23_23520).
* Iminoaspartate => Quinolinate. Quinolinate + 2 H2O + Orthophosphate <=> Iminoaspartate + Glycerone phosphate (R04292, EC 2.5.1.72). Catalysed by quinolinate synthase: nadA (Q9K23_23545).
* (R)-Pantoate + beta-Alanine => Pantothenate. ATP + (R)-Pantoate + beta-Alanine <=> AMP + Diphosphate + Pantothenate (R02473, EC 6.3.2.1). Catalysed by pantoate--beta-alanine ligase: panC (Q9K23_16585).
* Pantothenate => D-4'-Phosphopantothenate. ATP + Pantothenate <=> ADP + D-4'-Phosphopantothenate (R03018, EC 2.7.1.33). Catalysed by type I pantothenate kinase: coaA (Q9K23_05270).
* Tetrahydrofolate => 5,10-Methylenetetrahydrofolate. 5,10-Methylenetetrahydrofolate + Glycine + H2O <=> Tetrahydrofolate + L-Serine (R00945, EC 2.1.2.1). Catalysed by glycine hydroxymethyltransferase: glyA (Q9K23_05260).
* D-Ribose 5-phosphate + D-Glyceraldehyde 3-phosphate + L-Glutamine => Pyridoxal phosphate. D-Ribose 5-phosphate + D-Glyceraldehyde 3-phosphate + L-Glutamine <=> Pyridoxal phosphate + L-Glutamate + 3 H2O + Orthophosphate (R10089, EC 4.3.3.6). Catalysed by pyridoxal 5'-phosphate synthase pdxS subunit: pdxS (Q9K23_01770).
* Enzyme N6-(dihydrolipoyl)lysine <=> Enzyme N6-(lipoyl)lysine. Enzyme N6-(dihydrolipoyl)lysine + NAD+ <=> Enzyme N6-(lipoyl)lysine + NADH + H+ (R07618, EC 1.8.1.4). Catalysed by dihydrolipoyl dehydrogenase: lpdA (Q9K23_09330).
* L-Methionine => S-Adenosyl-L-methionine. Orthophosphate + Diphosphate + S-Adenosyl-L-methionine <=> ATP + L-Methionine + H2O (R00177, EC 2.5.1.6). Catalysed by S-adenosylmethionine synthetase: metK (Q9K23_01480).
* Cob(I)alamin => Cobamide coenzyme. ATP + Cob(I)alamin <=> Triphosphate + Cobamide coenzyme (R01492, EC 2.5.1.17). Catalysed by cob(I)alamin adenosyltransferase: cobO.

The pathway described above: Biosynthesis of cofactors - Gordonia sp. NB41Y
KEGG pathway gon01240
Class: Pathway map

Modules complete in this genome:
* Adenine ribonucleotide biosynthesis, IMP => ADP,ATP (M00049)
* Lipoic acid biosynthesis, plants and bacteria, octanoyl-ACP => dihydrolipoyl-E2/H (M00881)
